One subsystem of iECW_1372 (pascalaldo/bigg_models_data), a genome-scale metabolic model of an organism or community that the file does not name: 49 reactions and 90 genes.

1. ATP synthase (four protons for one ATP) (periplasm), EC 3.6.3.14
   4 H+ [periplasm] + Phosphate [cytosol] + ADP [cytosol] <-> H2O [cytosol] + ATP [cytosol] + 3 H+ [cytosol]
   Genes: ((ECW_m4039 and ECW_m4040 and ECW_m4041) and (ECW_m4034 and ECW_m4035 and ECW_m4036 and ECW_m4037 and ECW_m4038) and ECW_m4042) or ((ECW_m4039 and ECW_m4040 and ECW_m4041) and (ECW_m4034 and ECW_m4035 and ECW_m4036 and ECW_m4037 and ECW_m4038))

2. gamma-butyrobetainyl-CoA: carnitine CoA transferase, EC 2.8.3.21
   gamma-butyrobetainyl-CoA + L-Carnitine <-> L-Carnitinyl-CoA + gamma-butyrobetaine  (cytosol)
   Genes: ECW_m0038

3. carnitine-CoA racemase, EC 5.1.1
   L-Carnitinyl-CoA <-> D-carnitinyl-CoA  (cytosol)
   Genes: ECW_m0036

4. crotonobetainyl-CoA: carnitine CoA transferase, EC 2.8.3.21
   L-Carnitine + crotonobetainyl-CoA <-> crotonobetaine + L-Carnitinyl-CoA  (cytosol)
   Genes: ECW_m0038

5. Carnityl-CoA dehydratse, EC 4.2.1.149
   L-Carnitinyl-CoA <-> H2O + crotonobetainyl-CoA  (cytosol)
   Genes: ECW_m0036

6. Crotonobetaine-CoA Ligase
   CoA + crotonobetaine + ATP -> Phosphate + crotonobetainyl-CoA + ADP  (cytosol)
   Genes: ECW_m0037

7. Carnitine-CoA Ligase
   CoA + L-Carnitine + ATP -> ADP + Phosphate + L-Carnitinyl-CoA  (cytosol)
   Genes: ECW_m0037

8. D-Carnitine-CoA Ligase
   CoA + D-Carnitine + ATP -> Phosphate + ADP + D-carnitinyl-CoA  (cytosol)
   Genes: ECW_m0037

9. cytochrome oxidase bd (ubiquinol-8: 2 protons) (periplasm)
   0.5 O2 [cytosol] + Ubiquinol-8 [cytosol] + 2 H+ [cytosol] -> 2 H+ [periplasm] + H2O [cytosol] + Ubiquinone-8 [cytosol]
   Genes: ECW_m1088 and ECW_m1089

10. cytochrome oxidase bo3 (ubiquinol-8: 4 protons) (periplasm)
   Ubiquinol-8 [cytosol] + 0.5 O2 [cytosol] + 4 H+ [cytosol] -> 4 H+ [periplasm] + H2O [cytosol] + Ubiquinone-8 [cytosol]
   Genes: ECW_m0501 and ECW_m0502 and ECW_m0503 and ECW_m0504

11. formate dehydrogenase (quinone-8) (periplasm)
   Ubiquinone-8 [cytosol] + Formate [periplasm] + 2 H+ [cytosol] -> H+ [periplasm] + CO2 [periplasm] + Ubiquinol-8 [cytosol]
   Genes: (ECW_m4201 and ECW_m4202 and ECW_m4203) or (ECW_m1602 and ECW_m1603 and ECW_m1604)

12. glycerol-3-phosphate dehydrogenase (ubiquinone-8)
   Ubiquinone-8 + Glycerol 3-phosphate -> Dihydroxyacetone phosphate + Ubiquinol-8  (cytosol)
   Genes: (ECW_m2435 and ECW_m2436 and ECW_m2437) or ECW_m3683

13. Glucose dehydrogenase (ubiquinone-8 as acceptor) (periplasm)
   H2O [periplasm] + D-Glucose [periplasm] + Ubiquinone-8 [cytosol] -> H+ [periplasm] + D-Gluconate [periplasm] + Ubiquinol-8 [cytosol]
   Genes: ECW_m0121 or ECW_m0895

14. hydrogenase (ubiquinone-8: 2 protons) (periplasm)
   Ubiquinone-8 [cytosol] + H2 [cytosol] + 2 H+ [cytosol] -> 2 H+ [periplasm] + Ubiquinol-8 [cytosol]
   Genes: (ECW_m1082 and ECW_m1083 and ECW_m1084) or (ECW_m3268 and ECW_m3269 and ECW_m3270 and ECW_m3271) or (ECW_m2920 and ECW_m2921 and ECW_m2710 and ECW_m2923 and ECW_m2924 and ECW_m2925)

15. L-Lactate dehydrogenase (ubiquinone)
   L-Lactate + Ubiquinone-8 -> Pyruvate + Ubiquinol-8  (cytosol)
   Genes: ECW_m3884 or (ECW_m0381 and ECW_m0382 and ECW_m0383)

16. pyruvate oxidase
   Ubiquinone-8 + Pyruvate + H2O -> Acetate + CO2 + Ubiquinol-8  (cytosol)
   Genes: ECW_m0980

17. D-lactate dehydrogenase
   Ubiquinone-8 + D-Lactate -> Pyruvate + Ubiquinol-8  (cytosol)
   Genes: ECW_m2335

18. NADH dehydrogenase (ubiquinone-8 & 3 protons) (periplasm), EC 1.6.5.3
   NADH [cytosol] + Ubiquinone-8 [cytosol] + 4 H+ [cytosol] -> 3 H+ [periplasm] + Ubiquinol-8 [cytosol] + NAD+ [cytosol]
   Genes: ECW_m2464 and ECW_m2465 and ECW_m2466 and ECW_m2467 and ECW_m2468 and ECW_m2469 and ECW_m2470 and ECW_m2471 and ECW_m2472 and ECW_m2473 and ECW_m2474 and ECW_m2475 and ECW_m2476

19. NADH dehydrogenase (ubiquinone-8 )
   NADH + Ubiquinone-8 + H+ -> NAD+ + Ubiquinol-8  (cytosol)
   Genes: ECW_m1217

20. NADPH Quinone Reductase (Ubiquinone-8)
   Ubiquinone-8 + NADPH + H+ -> Ubiquinol-8 + NADP+  (cytosol)
   Genes: ECW_m3294

21. NAD transhydrogenase, EC 1.6.1.1, 1.6.1.2, 1.6.1.3
   NAD+ + NADPH -> NADH + NADP+  (cytosol)
   Genes: ECW_m4319 or (ECW_m1767 and ECW_m1768)

22. Nitrate reductase (Ubiquinol-8) (periplasm)
   Nitrate [cytosol] + Ubiquinol-8 [cytosol] + 2 H+ [cytosol] -> Nitrite [cytosol] + 2 H+ [periplasm] + H2O [cytosol] + Ubiquinone-8 [cytosol]
   Genes: (ECW_m1593 and ECW_m1594 and ECW_m1318 and ECW_m1317) or (ECW_m1317 and ECW_m1318 and ECW_m1319 and ECW_m1320)

23. nitrite Reductase (NADH), EC 1.7.1.15, 1.7.1.4
   Nitrite + 3 NADH + 5 H+ -> 2 H2O + 3 NAD+ + Ammonium  (cytosol)
   Genes: ECW_m3621 and ECW_m3622

24. polyphosphate kinase
   ATP + Diphosphate <-> Inorganic triphosphate + ADP  (cytosol)
   Genes: ECW_m2724

25. polyphosphate kinase
   Phosphate + ATP <-> Diphosphate + ADP  (cytosol)
   Genes: ECW_m2724

26. quinol monooxygenase (Ubiquinol-8)
   2 O2 + Ubiquinol-8 -> Ubiquinone-8 + 2 Superoxide anion + 2 H+  (cytosol)
   Genes: ECW_m3295

27. succinate dehydrogenase (irreversible)
   Succinate + Ubiquinone-8 -> Fumarate + Ubiquinol-8  (cytosol)
   Genes: ECW_m0776 and ECW_m0777 and ECW_m0778 and ECW_m0779

28. NAD(P) transhydrogenase (periplasm), EC 1.6.1.1
   2 H+ [periplasm] + NADH [cytosol] + NADP+ [cytosol] -> NADPH [cytosol] + NAD+ [cytosol] + 2 H+ [cytosol]
   Genes: ECW_m1767 and ECW_m1768

29. thioredoxin reductase (NADPH), EC 1.6.4.5, 1.8.1.9
   NADPH + Oxidized thioredoxin + H+ -> NADP+ + Reduced thioredoxin  (cytosol)
   Genes: (ECW_m4079 and ECW_m0998) or (ECW_m0998 and ECW_m2811)

30. cytochrome oxidase bd (menaquinol-8: 2 protons) (periplasm)
   0.5 O2 [cytosol] + Menaquinol 8 [cytosol] + 2 H+ [cytosol] -> 2 H+ [periplasm] + H2O [cytosol] + Menaquinone 8 [cytosol]
   Genes: ECW_m1088 and ECW_m1089

31. Formate Dehydrogenase (menaquinone-8) (periplasm)
   Menaquinone 8 [cytosol] + Formate [periplasm] + 2 H+ [cytosol] -> H+ [periplasm] + CO2 [periplasm] + Menaquinol 8 [cytosol]
   Genes: (ECW_m1602 and ECW_m1603 and ECW_m1604) or (ECW_m4201 and ECW_m4202 and ECW_m4203)

32. Dimethyl sulfoxide reductase (Menaquinol 8)
   Dimethyl sulfoxide + Menaquinol 8 -> H2O + Menaquinone 8 + Dimethyl sulfide  (cytosol)
   Genes: ECW_m1752 and ECW_m1753 and ECW_m1754 and ECW_m1755

33. glycerol-3-phosphate dehydrogenase (menaquinone-8)
   Menaquinone 8 + Glycerol 3-phosphate -> Menaquinol 8 + Dihydroxyacetone phosphate  (cytosol)
   Genes: ECW_m2435 and ECW_m2436 and ECW_m2437

34. Nitrate reductase (Menaquinol-8) (periplasm)
   Nitrate [cytosol] + Menaquinol 8 [cytosol] + 2 H+ [cytosol] -> Nitrite [cytosol] + 2 H+ [periplasm] + H2O [cytosol] + Menaquinone 8 [cytosol]
   Genes: (ECW_m1593 and ECW_m1594 and ECW_m1318 and ECW_m1317) or (ECW_m1317 and ECW_m1318 and ECW_m1319 and ECW_m1320)

35. Hydrogenase (menaquinone8: 2 protons) (periplasm)
   Menaquinone 8 [cytosol] + H2 [cytosol] + 2 H+ [cytosol] -> 2 H+ [periplasm] + Menaquinol 8 [cytosol]
   Genes: (ECW_m1082 and ECW_m1083 and ECW_m1084) or (ECW_m3268 and ECW_m3269 and ECW_m3270 and ECW_m3271)

36. quinol monooxygenase (menaquinol 8)
   2 O2 + Menaquinol 8 -> Menaquinone 8 + 2 Superoxide anion + 2 H+  (cytosol)
   Genes: ECW_m3295

37. L-Lactate dehydrogenase (menaquinone)
   L-Lactate + Menaquinone 8 -> Pyruvate + Menaquinol 8  (cytosol)
   Genes: ECW_m3884 or (ECW_m0381 and ECW_m0382 and ECW_m0383)

38. Trimethylamine N-oxide reductase (menaquinol 8)
   Trimethylamine N-oxide + Menaquinol 8 + H+ -> trimethylamine + Menaquinone 8 + H2O  (cytosol)
   Genes: ECW_m1752 and ECW_m1753 and ECW_m1754 and ECW_m1755

39. NADH dehydrogenase (menaquinone-8 & 0 protons)
   NADH + Menaquinone 8 + H+ -> NAD+ + Menaquinol 8  (cytosol)
   Genes: ECW_m1217

40. Trimethylamine N-oxide reductase (menaquinol 8) (periplasm)
   H+ [periplasm] + Menaquinol 8 [cytosol] + Trimethylamine N-oxide [periplasm] -> Menaquinone 8 [cytosol] + trimethylamine [periplasm] + H2O [periplasm]
   Genes: ECW_m1106 and ECW_m1107

41. NADH dehydrogenase (menaquinone-8 & 3 protons) (periplasm), EC 1.6.5.3
   NADH [cytosol] + Menaquinone 8 [cytosol] + 4 H+ [cytosol] -> 3 H+ [periplasm] + NAD+ [cytosol] + Menaquinol 8 [cytosol]
   Genes: ECW_m2464 and ECW_m2465 and ECW_m2466 and ECW_m2467 and ECW_m2468 and ECW_m2469 and ECW_m2470 and ECW_m2471 and ECW_m2472 and ECW_m2473 and ECW_m2474 and ECW_m2475 and ECW_m2476

42. Dimethyl sulfoxide reductase (Menaquinol 8) (periplasm)
   Menaquinol 8 [cytosol] + Dimethyl sulfoxide [periplasm] -> Menaquinone 8 [cytosol] + H2O [periplasm] + Dimethyl sulfide [periplasm]

43. NADPH Quinone Reductase (Menaquinone-8)
   Menaquinone 8 + NADPH + H+ -> NADP+ + Menaquinol 8  (cytosol)
   Genes: ECW_m3294

44. glycerol-3-phosphate dehydrogenase (demethylmenaquinone-8), EC 1.1.99.5
   2-Demethylmenaquinone 8 + Glycerol 3-phosphate -> 2-Demethylmenaquinol 8 + Dihydroxyacetone phosphate  (cytosol)
   Genes: ECW_m2435 and ECW_m2436 and ECW_m2437

45. Trimethylamine N-oxide reductase (demethylmenaquinol 8) (periplasm)
   H+ [periplasm] + Trimethylamine N-oxide [periplasm] + 2-Demethylmenaquinol 8 [cytosol] -> 2-Demethylmenaquinone 8 [cytosol] + trimethylamine [periplasm] + H2O [periplasm]
   Genes: ECW_m1106 and ECW_m1107

46. Hydrogenase (Demethylmenaquinone-8: 2 protons) (periplasm), EC 1.18.99.1
   2-Demethylmenaquinone 8 [cytosol] + H2 [cytosol] + 2 H+ [cytosol] -> 2 H+ [periplasm] + 2-Demethylmenaquinol 8 [cytosol]
   Genes: (ECW_m1082 and ECW_m1083 and ECW_m1084) or (ECW_m3268 and ECW_m3269 and ECW_m3270 and ECW_m3271)

47. NADH dehydrogenase (demethylmenaquinone-8 & 3 protons) (periplasm), EC 1.6.5.3
   2-Demethylmenaquinone 8 [cytosol] + NADH [cytosol] + 4 H+ [cytosol] -> 3 H+ [periplasm] + NAD+ [cytosol] + 2-Demethylmenaquinol 8 [cytosol]
   Genes: ECW_m2464 and ECW_m2465 and ECW_m2466 and ECW_m2467 and ECW_m2468 and ECW_m2469 and ECW_m2470 and ECW_m2471 and ECW_m2472 and ECW_m2473 and ECW_m2474 and ECW_m2475 and ECW_m2476

48. NADH dehydrogenase (demethylmenaquinone-8 & 0 protons)
   NADH + 2-Demethylmenaquinone 8 + H+ -> NAD+ + 2-Demethylmenaquinol 8  (cytosol)
   Genes: ECW_m1217

49. NADPH Quinone Reductase (2-Demethylmenaquinone-8)
   2-Demethylmenaquinone 8 + NADPH + H+ -> NADP+ + 2-Demethylmenaquinol 8  (cytosol)
   Genes: ECW_m3294

Subsystem: Oxidative Phosphorylation